Oxidative Phosphorylation in Holdemanella biformis DSM 3989
Subsystem of Eubacterium biforme DSM 3989 (cgj-tang/MAMBO_MCMC_run), a genome-scale metabolic model of Holdemanella biformis DSM 3989. It holds 3 reactions and 3 genes.
The model file names no subsystems; reactions are grouped by the subsystem or pathway that their identifiers have in BiGG, VMH, KEGG or MetaCyc, so a group may be only a fragment of its pathway.

- ATP [cytosol] + calcium(2+) [extracellular] + H2O [cytosol] -> ADP [cytosol] + calcium(2+) [cytosol] + H+ [cytosol] + phosphate [cytosol]. calcium transport via ABC system (EC 3.6.3, 3.6.3.8), no gene assigned.
- (S)-lactate + Ubiquinone-8 -> pyruvate + Ubiquinol-8 in the cytosol. L-Lactate dehydrogenase (ubiquinone) (EC 1.1.2.3), encoded by 0000000.0.peg.1452 or 0000000.0.peg.39 or 0000000.0.peg.736.
- (S)-lactate + Menaquinone 8 -> Menaquinol 8 + pyruvate in the cytosol. L-Lactate dehydrogenase (menaquinone) (EC 1.1.2.3), encoded by 0000000.0.peg.1452 or 0000000.0.peg.39 or 0000000.0.peg.736.